B. longum H1 (complicatedZ/CGP), a genome-scale metabolic model of an organism or community that the file does not name: subsystems with one or two reactions
The model file names no subsystems; reactions are grouped by the subsystem or pathway that their identifiers have in BiGG, VMH, KEGG or MetaCyc, so a group may be only a fragment of its pathway.

- S-Ribosylhomocysteine → Homocysteine + 4-5-dihydroxy-2-3-pentanedione in the cytosol. S-ribosylhomocysteine lyase (EC 4.4.1.21), encoded by EFNBMFFP_01949.
Subsystem: S-adenosyl-L-methionine cycle I

- 1-4-Dihydroxy-2-naphthoate + Farnesylfarnesylgeraniol → CO2 + PPi + 2-Demethylmenaquinol 8 in the cytosol. 1,4-dihydroxy-2-naphthoate octaprenyltransferase (EC 2.5.1.74), encoded by EFNBMFFP_00777.
- H2O + GTP → Formate + H+ + 7,8-Dihydroneopterin 3'-triphosphate in the cytosol. GTP 7,8-8,9-dihydrolase (EC 3.5.4.16), encoded by EFNBMFFP_00810.
Subsystem: superpathway of chorismate metabolism

- H2O + PPi → 2 Phosphate + H+ in the cytosol. diphosphate phosphohydrolase (EC 3.6.1.1), encoded by EFNBMFFP_00382.
Subsystem: (aminomethyl)phosphonate degradation

- ATP + Acetate ⇌ ADP + Acetylphosphate in the cytosol. ATP:acetate phosphotransferase (EC 2.7.2.1, 2.7.2.15), encoded by EFNBMFFP_01586.
- Phosphate + Acetyl-CoA ⇌ CoA + Acetylphosphate in the cytosol. acetyl-CoA:phosphate acetyltransferase (EC 2.3.1.8), encoded by EFNBMFFP_01585.
Subsystem: Taurine and hypotaurine metabolism

- H2O + Inositol 1-phosphate → Phosphate + L-Inositol in the cytosol. 1D-myo-Inositol 1-phosphate phosphohydrolase (EC 3.1.3.25), encoded by EFNBMFFP_00078.
- H2O + Inositol 4-phosphate → Phosphate + L-Inositol in the cytosol. 1D-myo-Inositol 4-phosphate phosphohydrolase (EC 3.1.3.25), encoded by EFNBMFFP_00078.
Subsystem: Inositol phosphate metabolism

- NAD + (S)-3-Hydroxybutyryl-CoA ⇌ NADH + H+ + Acetoacetyl-CoA in the cytosol. (S)-3-Hydroxybutanoyl-CoA:NAD+ oxidoreductase (EC 1.1.1.211, 1.1.1.35), encoded by EFNBMFFP_00159.
Subsystem: Fatty Acid Degradation

- H2O + Lauroyl-CoA → CoA + H+ + ddca in the cytosol. lauroyl-CoA hydrolase (EC 3.1.2.2), encoded by EFNBMFFP_00814.
Subsystem: sporopollenin precursors biosynthesis

- dTDPglucose → H2O + dTDP-4-oxo-6-deoxy-D-glucose in the cytosol. dTDPglucose 4,6-hydro-lyase (EC 4.2.1.46), encoded by EFNBMFFP_01711.
- H2O + Inositol 3-phosphate → Phosphate + L-Inositol in the cytosol. 1D-myo-Inositol 3-phosphate phosphohydrolase (EC 3.1.3.25), encoded by EFNBMFFP_00078.
Subsystem: Streptomycin biosynthesis

- NADP + 2-Dehydro-D-gluconate ⇌ NADPH + H+ + 2,5-diketo-D-gluconate in the cytosol. 2-dehydro-D-gluconate:NADP+ 2-oxidoreductase (EC 1.1.1.274), encoded by EFNBMFFP_00827.
Subsystem: ketogluconate metabolism

- Pyruvate + L-Aspartate4-semialdehyde → 2 H2O + H+ + Dihydrodipicolinate in the cytosol. L-Aspartate-4-semialdehyde hydro-lyase (adding pyruvate and cyclizing) (EC 4.2.1.52), encoded by EFNBMFFP_01054.
Subsystem: L-lysine biosynthesis I

- Glycerol [cytosol] ⇌ Glycerol [extracellular]. glycerol transport in/out via diffusion reversible, encoded by EFNBMFFP_00360.
Subsystem: glycerol degradation I

- ATP + L-Glutamate + tRNA-Glu → PPi + AMP + H+ + L-Glutamyl-tRNA-Glu in the cytosol. L-Glutamate:tRNA(Glu) ligase (AMP-forming) (EC 6.1.1.17, 6.1.1.24), encoded by EFNBMFFP_00305 or EFNBMFFP_00305.
Subsystem: Porphyrin and chlorophyll metabolism

- ATP + Riboflavin → ADP + FMN + H+ in the cytosol. ATP:riboflavin 5'-phosphotransferase (EC 2.7.1.26), encoded by EFNBMFFP_00742.
- ATP + FMN → PPi + FAD in the cytosol. ATP:FMN adenylyltransferase (EC 2.7.7.2), encoded by EFNBMFFP_00742.
Subsystem: Riboflavin metabolism

- D-Glucose [extracellular] + H+ [extracellular] ⇌ D-Glucose [cytosol] + H+ [cytosol]. D-glucose transport in via proton symport, encoded by EFNBMFFP_00549 or EFNBMFFP_00165.
Subsystem: 1,3-propanediol biosynthesis (engineered)

- ATP + Lipoate → PPi + Lipoyl-AMP in the cytosol. ATP:lipoate adenylyltransferase (EC 2.7.7.63), encoded by EFNBMFFP_00989.
- ATP + (R)-Lipoic acid → PPi + Lipoyl-AMP in the cytosol. ATP:lipoate adenylyltransferase (EC 2.7.7.63), encoded by EFNBMFFP_00989.
Subsystem: Lipoic acid metabolism

- ATP + BIOT → PPi + Biotinyl-5-AMP in the cytosol. Biotin:CoA ligase (AMP-forming) (EC 6.2.1.11, 6.3.4.10, 6.3.4.11), encoded by EFNBMFFP_01260.
- Biotinyl-5-AMP + Apo-[carboxylase] ⇌ AMP + H+ + Holo-[carboxylase] in the cytosol. Biotinyl-5'-AMP:apo-[carboxylase] ligase (AMP-forming) (EC 6.3.4.10, 6.3.4.11, 6.3.4.15), encoded by EFNBMFFP_01260.
Subsystem: Biotin metabolism

- H+ + H2CO3 ⇌ H2O + CO2 in the cytosol. carbonate hydro-lyase (carbon-dioxide-forming) (EC 4.2.1.1), encoded by EFNBMFFP_01388.
- 2 H+ + Carbamate → CO2 + NH3 in the cytosol. carbamate hydro-lyase (EC 3.5.1.110, 4.2.1.104), no gene assigned.
Subsystem: Nitrogen metabolism

- 2-Oxoglutarate + L-Tyrosine ⇌ L-Glutamate + p-hydroxyphenylpyruvate in the cytosol. L-Tyrosine:2-oxoglutarate aminotransferase (EC 2.6.1.1, 2.6.1.5, 2.6.1.57), encoded by EFNBMFFP_00596 or EFNBMFFP_01748 or EFNBMFFP_01748 or EFNBMFFP_00970 or EFNBMFFP_01666 or EFNBMFFP_01401 or EFNBMFFP_01748.
Subsystem: Ubiquinone and other terpenoid-quinone biosynthesis

- ATP + L-Proline + tRNA(Pro) → PPi + AMP + 2 H+ + L-Prolyl-tRNA(Pro) in the cytosol. L-Proline:tRNA(Pro) ligase (AMP-forming) (EC 6.1.1.15), encoded by EFNBMFFP_00005.
Subsystem: Aminoacyl-tRNA biosynthesis

- NADH + H+ + Butanal ⇌ NAD + n-Butanol in the cytosol. rxn02527 (EC 1.1.1.-), encoded by EFNBMFFP_00833.
- ATP + CoA + Acetoacetate → PPi + AMP + H+ + Acetoacetyl-CoA in the cytosol. Acetoacetate:CoA ligase (AMP-forming) (EC 6.2.1.16), encoded by EFNBMFFP_01093 or EFNBMFFP_01488 or EFNBMFFP_00638 or EFNBMFFP_00025.
Subsystem: Butanoate metabolism

- D-fructose-1-phosphate ⇌ Glycerone-phosphate + D-Glyceraldehyde in the cytosol. D-Fructose 1-phosphate D-glyceraldehyde-3-phosphate-lyase (EC 4.1.2.13), encoded by EFNBMFFP_01781.
- NAD + Sorbitol ⇌ NADH + H+ + D-Fructose in the cytosol. D-Glucitol:NAD+ 2-oxidoreductase (EC 1.1.1.124, 1.1.1.138, 1.1.1.14), encoded by EFNBMFFP_01312.
Subsystem: Fructose and mannose metabolism

- Phosphoenolpyruvate + Glycerone ⇌ Pyruvate + Glycerone-phosphate in the cytosol. Phosphoenolpyruvate:glycerone phosphotransferase (EC 2.7.1.121), encoded by EFNBMFFP_00358.
Subsystem: glycerol degradation V

- H2O + Cys-Gly ⇌ Glycine + L-Cysteine in the cytosol. L-cysteinylglycine dipeptidase (EC 3.4.11.1, 3.4.11.2, 3.4.11.23), encoded by EFNBMFFP_00969 or EFNBMFFP_01056 or EFNBMFFP_00009 or EFNBMFFP_00969.
Subsystem: Glutathione metabolism

- NAD + 6-Phospho-D-gluconate → NADH + CO2 + D-Ribulose5-phosphate in the cytosol. rxn11040 (EC 1.1.1.343, 1.1.1.44), encoded by EFNBMFFP_00325.
Subsystem: heterolactic fermentation

- ADP [cytosol] + Phosphate [cytosol] + 4 H+ [extracellular] ⇌ H2O [cytosol] + ATP [cytosol] + 3 H+ [cytosol]. F(1)-ATPase (EC 3.6.3.14, 7.1.2.2), encoded by EFNBMFFP_00414 or EFNBMFFP_00412 or EFNBMFFP_00413 or (EFNBMFFP_00415 and EFNBMFFP_00418 and EFNBMFFP_00417 and EFNBMFFP_00419 and EFNBMFFP_00416).
Subsystem: ATP biosynthesis

- H+ + Fumarate + Acetoacetate ⇌ H2O + Fumarylacetoacetate in the cytosol. 4-fumarylacetoacetate fumarylhydrolase (EC 3.7.1.2), encoded by EFNBMFFP_01704.
Subsystem: Tyrosine metabolism

- L-Alanine ⇌ D-Alanine in the cytosol. alanine racemase (EC 5.1.1.1), encoded by EFNBMFFP_00977.
- ATP + 2 D-Alanine → ADP + Phosphate + H+ + Ala-Ala in the cytosol. D-AlanineD-Alanine ligase (ADP-forming) (EC 6.3.2.4), encoded by EFNBMFFP_01956.
Subsystem: D-Alanine metabolism

- H2O + strcoa → CoA + H+ + ocdca in the cytosol. Stearoyl-CoA hydrolase (EC 3.1.2.2), encoded by EFNBMFFP_00814.
Subsystem: Biosynthesis of unsaturated fatty acids

- 3-phosphoadenylylsulfate + trdrd → Adenosine 3-5-bisphosphate + H+ + Sulfite + trdox in the cytosol. adenosine 3',5'-bisphosphate,sulfite:oxidized-thioredoxin oxidoreductase (3'-phosphoadenosine-5'-phosphosulfate -forming) (EC 1.8.4.8), encoded by EFNBMFFP_00981.
Subsystem: Sulfur metabolism

- UDP-N-acetylglucosamine + Undecaprenylphosphate ⇌ UMP + Undecaprenyl diphospho N-acetyl-glucosamine in the cytosol. UDP-N-acetyl-D-glucosamine:undecaprenyl-phosphate N-acetyl-D-glucosamine phosphotransferase (EC 2.7.8.33), encoded by EFNBMFFP_00858.
Subsystem: enterobacterial common antigen biosynthesis

- NADP + Hg ⇌ NADPH + H+ + Hg2+ in the cytosol. Hg:NADP+ oxidoreductase (EC 1.16.1.1), encoded by EFNBMFFP_00749.
Subsystem: phenylmercury acetate degradation

- NAD + (S)-Hydroxyhexanoyl-CoA ⇌ NADH + H+ + 3-Oxohexanoyl-CoA in the cytosol. (S)-Hydroxyhexanoyl-CoA:NAD+ oxidoreductase (EC 1.1.1.211, 1.1.1.35), encoded by EFNBMFFP_00159.
- H2O + Palmitoyl-CoA → CoA + H+ + Palmitate in the cytosol. Palmitoyl-CoA hydrolase (EC 3.1.2.2, 3.1.2.22), encoded by EFNBMFFP_00814.
Subsystem: Fatty acid elongation

- Succinate + Ubiquinone-8 ⇌ Fumarate + Ubiquinol-8 in the cytosol. fumarate reductase complex (i.e. FRD, involved in anaerobic respiration, repressed in aerobic respiration) (EC 1.3.5.1, 1.3.99.1), encoded by EFNBMFFP_01847 or EFNBMFFP_01846.
Subsystem: aerobic respiration I (cytochrome c)

- H2O + 2-Phosphoglycolate → Phosphate + Glycolate in the cytosol. 2-Phosphoglycolate phosphohydrolase (EC 3.1.3.18), encoded by EFNBMFFP_01167.
Subsystem: Glyoxylate and dicarboxylate metabolism

- ATP + CoA + ocdca → PPi + AMP + H+ + strcoa in the cytosol. acyl-coenzyme A ligase (EC 6.2.1.3), encoded by EFNBMFFP_01093 or EFNBMFFP_01488 or EFNBMFFP_00638 or EFNBMFFP_00025.
- ATP + CoA + Myristic acid → PPi + AMP + H+ + Myristoyl-CoA in the cytosol. acyl-coenzyme A ligase (EC 6.2.1.3), encoded by EFNBMFFP_01093 or EFNBMFFP_01488 or EFNBMFFP_00638 or EFNBMFFP_00025.
Subsystem: long-chain fatty acid activation

- NAD + Glycerol ⇌ NADH + H+ + D-Glyceraldehyde in the cytosol. Glycerol:NAD+ oxidoreductase (EC 1.1.1.-, 1.1.1.1, 1.1.1.21), encoded by EFNBMFFP_01320.
- H2O + NAD + D-Glyceraldehyde → NADH + 2 H+ + Glycerate in the cytosol. D-Glyceraldehyde:NAD+ oxidoreductase (EC 1.2.1.3), encoded by EFNBMFFP_00950.
Subsystem: Glycerolipid metabolism

- NADH + 2 H+ + beta-Alanine ⇌ H2O + NAD + 3-Aminopropanal in the cytosol. 3-aminopropanal:NAD+ oxidoreductase (EC 1.2.1.-, 1.2.1.19, 1.2.1.3), encoded by EFNBMFFP_00950.
Subsystem: beta-Alanine metabolism

- H2O + 4-Nitrophenyl phosphate → Phosphate + PNP in the cytosol. 4-Nitrophenyl phosphate phosphohydrolase (EC 3.1.3.1, 3.1.3.2, 3.1.3.41), encoded by EFNBMFFP_00865.
Subsystem: Aminobenzoate degradation

- S-Dihydroorotate + Ubiquinone-8 → Orotate + Ubiquinol-8 in the cytosol. (S)-dihydroorotate:quinone oxidoreductase (EC 1.3.3.1, 1.3.5.2), encoded by EFNBMFFP_01687.
Subsystem: superpathway of histidine, purine, and pyrimidine biosynthesis

- ATP + Formate + GAR → ADP + Phosphate + H+ + N-Formyl-GAR in the cytosol. glycinamide ribonucleotide transformylase (EC 2.1.2.-), encoded by EFNBMFFP_00930.
Subsystem: superpathway of purine nucleotides de novo biosynthesis II

- NADP + D-glucose-6-phosphate ⇌ NADPH + H+ + 6-phospho-D-glucono-1-5-lactone in the cytosol. D-glucose-6-phosphate:NADP+ 1-oxidoreductase (EC 1.1.1.363, 1.1.1.49), encoded by EFNBMFFP_00328.
Subsystem: pentose phosphate pathway (oxidative branch) I

- 2 H+ + 4-Amino-2-methyl-5-diphosphomethylpyrimidine + (2R,5Z)-4-methyl-5-[2-(phosphonatooxy)ethylidene]-2,5-dihydro-1,3-thiazole-2-carboxylate → CO2 + PPi + Thiamine phosphate in the cytosol. thiamin phosphate synthase (EC 2.5.1.3), encoded by EFNBMFFP_00221.
Subsystem: thiamine diphosphate biosynthesis I (E. coli)

- PPi + Adenylated-ThiS-Proteins → ATP + C-terminal Gly-Gly residue in the cytosol. ATP:[ThiS] adenylyltransferase (EC 2.7.7.73, 2.7.7.M15), encoded by EFNBMFFP_00871.
- 2 H2O + H+ + (2R,5Z)-4-methyl-5-[2-(phosphonatooxy)ethylidene]-2,5-dihydro-1,3-thiazole-2-carboxylate + C-terminal Gly-Gly residue → 1-deoxy-D-xylulose5-phosphate + Iminoglycine + C-terminal Gly-NH-CH(2)-C(O)SH residue in the cytosol. thiazole synthase (EC 2.8.1.10), encoded by EFNBMFFP_00872.
Subsystem: thiazole biosynthesis II (aerobic bacteria)

- NAD + CoA + Pyruvate → NADH + CO2 + Acetyl-CoA in the cytosol. pyruvate:NAD+ 2-oxidoreductase (CoA-acetylating) (EC 1.2.1.-, 1.2.1.M10, 1.2.4.1), encoded by EFNBMFFP_00893.
Subsystem: pyruvate fermentation to acetate and lactate I

- H2O + 1-Hydroxy-2-methyl-2-butenyl 4-diphosphate + Oxidized-flavodoxins ⇌ 2 H+ + 2-C-methyl-D-erythritol2-4-cyclodiphosphate + Reduced-flavodoxins in the cytosol. rxn43581_c0 (EC 1.17.7.3), encoded by EFNBMFFP_00204.
Subsystem: methylerythritol phosphate pathway I

- H2O + (2R)-2-(alpha-D-Glucopyranosyloxy)-3-(phosphonooxy)propanoate ⇌ Phosphate + (2R)-2-(alpha-D-glucopyranosyloxy)-3-hydroxypropanoate in the cytosol. alpha-D-glucosyl-3-phospho-D-glycerate phosphohydrolase (EC 3.1.3.85), encoded by EFNBMFFP_02082.
Subsystem: glucosylglycerate biosynthesis I

- Phosphate + Maltotetraose → Glucose-1-phosphate + Amylotriose in the cytosol. maltodextrin phosphorylase (EC 2.4.1.1), encoded by EFNBMFFP_01371.
Subsystem: glycogen degradation I

- 2-Oxo-6-aminocaproate → H2O + H+ + delta1-Piperideine-2-carboxylate in the cytosol. 6-Amino-2-oxohexanoate cyclation, no gene assigned.
Subsystem: Lysine degradation

- 2-Amino-3-carboxymuconate semialdehyde → H2O + Quinolinate in the cytosol. rxn02989, no gene assigned.
Subsystem: Tryptophan metabolism

- H2O2 + 2-Oxo-6-aminocaproate → H2O + CO2 + 5-Aminopentanoate in the cytosol. RXN-8243, no gene assigned.
Subsystem: L-lysine degradation VII